Path2Models BMID000000142206: Biosynthesis of siderophore group nonribosomal peptides
Organism: Bacillus thuringiensis HD-789
3 reactions and 4 genes.
The model assigns no subsystems; reactions are grouped by the KEGG pathway of their KEGG reaction, so a group may be only a fragment of its pathway. Arrows are two-way because the pipeline did not curate directions.

1. chorismate hydroxymutase, EC 5.4.4.2, 5.4.99.6
   chorismate(2-) ⇌ isochorismate(2-)  (intracellular)
   Genes: BTF1_09030 or BTF1_22910

2. Isochorismate pyruvate-hydrolase, EC 3.3.2.1
   H2O + isochorismate(2-) ⇌ 2,3-dihydroxy-2,3-dihydrobenzoate + pyruvate  (intracellular)
   Genes: BTF1_09040

3. 2,3-dihydro-2,3-dihydroxybenzoate:NAD+ oxidoreductase, EC 1.3.1.28
   H(+) + NADH(2-) + 2,3-dihydroxybenzoate ⇌ 2,3-dihydroxy-2,3-dihydrobenzoate + NAD(+)  (intracellular)
   Genes: BTF1_09025

Genes: BTF1_09030, BTF1_22910, BTF1_09025, BTF1_09040